161879.0 (lanl/friendlyNets): Riboflavin metabolism
Organism: Corynebacterium kroppenstedtii
10 reactions and 5 genes.
The model file names no subsystems; reactions are grouped by the subsystem or pathway that their identifiers have in BiGG, VMH, KEGG or MetaCyc, so a group may be only a fragment of its pathway.

1. D-ribulose 5-phosphate formate-lyase (L-3,4-dihydroxybutan-2-one 4-phosphate-forming) (rxn05040_c0), EC 4.1.99.12
   D-Ribulose5-phosphate → Formate + 3-4-dihydroxy-2-butanone4-phosphate + H+  (cytosol)
   Genes: QRQ66093.1

2. 5-amino-6-(D-ribitylamino)uracil butanedionetransferase (rxn03080_c0), EC 2.5.1.78
   4--1-D-Ribitylamino-5-aminouracil + 3-4-dihydroxy-2-butanone4-phosphate → 6-7-Dimethyl-8--1-D-ribityllumazine + 2 H2O + Phosphate + H+  (cytosol)
   Genes: QRQ64637.1

3. 6,7-Dimethyl-8-(1-D-ribityl)lumazine:6,7-dimethyl-8-(1-D-ribityl)lumazine 2,3-butanediyltransferase (rxn00048_c0), EC 2.5.1.9
   H+ + 2 6-7-Dimethyl-8--1-D-ribityllumazine → Riboflavin + 4--1-D-Ribitylamino-5-aminouracil  (cytosol)
   Genes: QRQ64636.1

4. ATP:riboflavin 5'-phosphotransferase (rxn00392_c0), EC 2.7.1.26
   Riboflavin + ATP → FMN + ADP + H+  (cytosol)
   Genes: QRQ64512.1

5. ATP:FMN adenylyltransferase (rxn00122_c0), EC 2.7.7.2
   ATP + FMN → PPi + FAD  (cytosol)
   Genes: QRQ64512.1

6. GTP 7,8-8,9-dihydrolase (diphosphate-forming) (rxn00300_c0), EC 3.5.4.25
   3 H2O + GTP → 2,5-Diamino-6-(5'-phosphoribosylamino)-4-pyrimidineone + PPi + Formate + 3 H+  (cytosol)
   Genes: QRQ66093.1

7. 2,5-Diamino-6-hydroxy-4-(5-phosphoribosylamino)-pyrimidine 2-aminohydrolase (rxn02475_c0), EC 3.5.4.26
   H2O + H+ + 2,5-Diamino-6-(5'-phosphoribosylamino)-4-pyrimidineone → 5-Amino-6--5-phosphoribosylaminouracil + NH3  (cytosol)
   Genes: QRQ64635.1

8. 5-amino-6-(5-phosphoribitylamino)uracil:NADP+ 1'-oxidoreductase (rxn02474_c0), EC 1.1.1.193
   5-Amino-6--5-phosphoribitylaminouracil + NADP ⇌ NADPH + H+ + 5-Amino-6--5-phosphoribosylaminouracil  (cytosol)
   Genes: QRQ64635.1

9. 2,5-diamino-6-(5-phospho-D-ribitylamino)pyrimidin-4(3H)-one:NAD+ 1'-oxidoreductase (rxn10504_c0), EC 1.1.1.302
   NADH + H+ + 2,5-Diamino-6-(5'-phosphoribosylamino)-4-pyrimidineone → NAD + 2,5-diamino-6-ribitylamino-4(3H)-pyrimidinone 5'-phosphate  (cytosol)

10. 2,5-diamino-6-ribitylamino-4(3H)-pyrimidinone 5'-phosphate deaminase (rxn10506_c0), EC 3.5.4.-
   2,5-diamino-6-ribitylamino-4(3H)-pyrimidinone 5'-phosphate + H2O + H+ → NH3 + 5-Amino-6--5-phosphoribitylaminouracil  (cytosol)
   Genes: QRQ64635.1